Model Exported from COBRA Toolbox (hongzhonglu/yeast_GEM_multi_omics_analysis): Transport [erm, mm]
Organism: Saccharomyces cerevisiae S288C
30 reactions.

reaction | equation | compartment | EC | gene rule | PMID
phosphatidate (1-16:0, 2-16:1) transport, ER membrane-mitochondrial membrane | phosphatidate (1-16:0, 2-16:1) (s_2954) ⇌ phosphatidate (1-16:0, 2-16:1) (s_3092) | cytoplasm | - | - | -
phosphatidate (1-16:1, 2-16:1) transport, ER membrane-mitochondrial membrane | phosphatidate (1-16:1, 2-16:1) (s_2956) ⇌ phosphatidate (1-16:1, 2-16:1) (s_3097) | cytoplasm | - | - | -
phosphatidate (1-18:0, 2-16:1) transport, ER membrane-mitochondrial membrane | phosphatidate (1-18:0, 2-16:1) (s_2958) ⇌ phosphatidate (1-18:0, 2-16:1) (s_3099) | cytoplasm | - | - | -
phosphatidate (1-18:1, 2-16:1) transport, ER membrane-mitochondrial membrane | phosphatidate (1-18:1, 2-16:1) (s_2960) ⇌ phosphatidate (1-18:1, 2-16:1) (s_3101) | cytoplasm | - | - | -
phosphatidate (1-16:0, 2-18:1) transport, ER membrane-mitochondrial membrane | phosphatidate (1-16:0, 2-18:1) (s_2955) ⇌ phosphatidate (1-16:0, 2-18:1) (s_3103) | cytoplasm | - | - | -
phosphatidate (1-16:1, 2-18:1) transport, ER membrane-mitochondrial membrane | phosphatidate (1-16:1, 2-18:1) (s_2957) ⇌ phosphatidate (1-16:1, 2-18:1) (s_3105) | cytoplasm | - | - | -
phosphatidyl-L-serine (1-16:0, 2-16:1) transport, ER membrane-mitochondrial membrane | phosphatidyl-L-serine (1-16:0, 2-16:1) (s_3109) ⇌ phosphatidyl-L-serine (1-16:0, 2-16:1) (s_3128) | cytoplasm | - | - | -
phosphatidyl-L-serine (1-16:1, 2-16:1) transport, ER membrane-mitochondrial membrane | phosphatidyl-L-serine (1-16:1, 2-16:1) (s_3110) ⇌ phosphatidyl-L-serine (1-16:1, 2-16:1) (s_3131) | cytoplasm | - | - | -
phosphatidyl-L-serine (1-18:0, 2-16:1) transport, ER membrane-mitochondrial membrane | phosphatidyl-L-serine (1-18:0, 2-16:1) (s_3111) ⇌ phosphatidyl-L-serine (1-18:0, 2-16:1) (s_3133) | cytoplasm | - | - | -
phosphatidyl-L-serine (1-18:1, 2-16:1) transport, ER membrane-mitochondrial membrane | phosphatidyl-L-serine (1-18:1, 2-16:1) (s_3112) ⇌ phosphatidyl-L-serine (1-18:1, 2-16:1) (s_3135) | cytoplasm | - | - | -
phosphatidyl-L-serine (1-16:0, 2-18:1) transport, ER membrane-mitochondrial membrane | phosphatidyl-L-serine (1-16:0, 2-18:1) (s_3113) ⇌ phosphatidyl-L-serine (1-16:0, 2-18:1) (s_3137) | cytoplasm | - | - | -
phosphatidyl-L-serine (1-16:1, 2-18:1) transport, ER membrane-mitochondrial membrane | phosphatidyl-L-serine (1-16:1, 2-18:1) (s_3114) ⇌ phosphatidyl-L-serine (1-16:1, 2-18:1) (s_3139) | cytoplasm | - | - | -
phosphatidyl-L-serine (1-18:0, 2-18:1) transport, ER membrane-mitochondrial membrane | phosphatidyl-L-serine (1-18:0, 2-18:1) (s_3115) ⇌ phosphatidyl-L-serine (1-18:0, 2-18:1) (s_3141) | cytoplasm | - | - | -
phosphatidyl-L-serine (1-18:1, 2-18:1) transport, ER membrane-mitochondrial membrane | phosphatidyl-L-serine (1-18:1, 2-18:1) (s_3116) ⇌ phosphatidyl-L-serine (1-18:1, 2-18:1) (s_3143) | cytoplasm | - | - | -
phosphatidylethanolamine (1-16:0, 2-16:1) transport, mitochondrial membrane-ER membrane | phosphatidylethanolamine (1-16:0, 2-16:1) (s_3130) ⇌ phosphatidylethanolamine (1-16:0, 2-16:1) (s_3181) | cytoplasm | - | - | -
phosphatidylethanolamine (1-16:1, 2-16:1) transport, mitochondrial membrane-ER membrane | phosphatidylethanolamine (1-16:1, 2-16:1) (s_3132) ⇌ phosphatidylethanolamine (1-16:1, 2-16:1) (s_3185) | cytoplasm | - | - | -
phosphatidylethanolamine (1-18:0, 2-16:1) transport, mitochondrial membrane-ER membrane | phosphatidylethanolamine (1-18:0, 2-16:1) (s_3134) ⇌ phosphatidylethanolamine (1-18:0, 2-16:1) (s_3187) | cytoplasm | - | - | -
phosphatidylethanolamine (1-18:1, 2-16:1) transport, mitochondrial membrane-ER membrane | phosphatidylethanolamine (1-18:1, 2-16:1) (s_3136) ⇌ phosphatidylethanolamine (1-18:1, 2-16:1) (s_3189) | cytoplasm | - | - | -
phosphatidylethanolamine (1-16:0, 2-18:1) transport, mitochondrial membrane-ER membrane | phosphatidylethanolamine (1-16:0, 2-18:1) (s_3138) ⇌ phosphatidylethanolamine (1-16:0, 2-18:1) (s_3191) | cytoplasm | - | - | -
phosphatidylethanolamine (1-16:1, 2-18:1) transport, mitochondrial membrane-ER membrane | phosphatidylethanolamine (1-16:1, 2-18:1) (s_3140) ⇌ phosphatidylethanolamine (1-16:1, 2-18:1) (s_3193) | cytoplasm | - | - | -
phosphatidylethanolamine (1-18:0, 2-18:1) transport, mitochondrial membrane-ER membrane | phosphatidylethanolamine (1-18:0, 2-18:1) (s_3142) ⇌ phosphatidylethanolamine (1-18:0, 2-18:1) (s_3195) | cytoplasm | - | - | -
phosphatidylethanolamine (1-18:1, 2-18:1) transport, mitochondrial membrane-ER membrane | phosphatidylethanolamine (1-18:1, 2-18:1) (s_3144) ⇌ phosphatidylethanolamine (1-18:1, 2-18:1) (s_3197) | cytoplasm | - | - | -
phosphatidylcholine (1-16:0, 2-16:1) transport, ER membrane-mitochondrial membrane | phosphatidylcholine (1-16:0, 2-16:1) (s_3207) ⇌ phosphatidylcholine (1-16:0, 2-16:1) (s_3296) | cytoplasm | - | - | -
phosphatidylcholine (1-16:1, 2-16:1) transport, ER membrane-mitochondrial membrane | phosphatidylcholine (1-16:1, 2-16:1) (s_3208) ⇌ phosphatidylcholine (1-16:1, 2-16:1) (s_3298) | cytoplasm | - | - | -
phosphatidylcholine (1-18:0, 2-16:1) transport, ER membrane-mitochondrial membrane | phosphatidylcholine (1-18:0, 2-16:1) (s_3209) ⇌ phosphatidylcholine (1-18:0, 2-16:1) (s_3300) | cytoplasm | - | - | -
phosphatidylcholine (1-18:1, 2-16:1) transport, ER membrane-mitochondrial membrane | phosphatidylcholine (1-18:1, 2-16:1) (s_3210) ⇌ phosphatidylcholine (1-18:1, 2-16:1) (s_3302) | cytoplasm | - | - | -
phosphatidylcholine (1-16:0, 2-18:1) transport, ER membrane-mitochondrial membrane | phosphatidylcholine (1-16:0, 2-18:1) (s_3211) ⇌ phosphatidylcholine (1-16:0, 2-18:1) (s_3304) | cytoplasm | - | - | -
phosphatidylcholine (1-16:1, 2-18:1) transport, ER membrane-mitochondrial membrane | phosphatidylcholine (1-16:1, 2-18:1) (s_3212) ⇌ phosphatidylcholine (1-16:1, 2-18:1) (s_3305) | cytoplasm | - | - | -
phosphatidylcholine (1-18:0, 2-18:1) transport, ER membrane-mitochondrial membrane | phosphatidylcholine (1-18:0, 2-18:1) (s_3213) ⇌ phosphatidylcholine (1-18:0, 2-18:1) (s_3306) | cytoplasm | - | - | -
phosphatidylcholine (1-18:1, 2-18:1) transport, ER membrane-mitochondrial membrane | phosphatidylcholine (1-18:1, 2-18:1) (s_3214) ⇌ phosphatidylcholine (1-18:1, 2-18:1) (s_3307) | cytoplasm | - | - | -